Others in Escherichia coli O26 H11 str CVM9952
Subsystem of AGORA2 Escherichia coli O26 H11 str CVM9952, a genome-scale metabolic model of Escherichia coli O26 H11 str CVM9952, version 2.01. It holds 4 reactions and 4 genes.

reaction | equation | compartment | EC | gene rule | PMID
Carnityl-CoA dehydratse | L-Carnitinyl-CoA ⇌ crotonobetainyl-CoA + Water | cytosol | 4.2.1.149 | BD54_RS17645 | -
2,3-dihydroxybenzoate adenylate synthase | 2,3-Dihydroxybenzoate + ATP + proton → (2,3-Dihydroxybenzoyl)adenylate + Diphosphate | cytosol | 2.7.7.58 | BD54_RS25895 | -
NADPH protein-disulfide oxidoreductase | Nicotinamide adenine dinucleotide phosphate + Protein dithiol ⇌ proton + Nicotinamide adenine dinucleotide phosphate - reduced + Protein disulfide | cytosol | - | BD54_RS00015 | -
Peptide-methionine thioredoxin-disulfide S-oxidoreductase | Water + Peptide-L-methionine + Oxidized thioredoxin ⇌ Peptide-L-methionine (R)-S-oxide + Reduced thioredoxin | cytosol | - | BD54_RS07340 | -